Pathway: Degradation of aromatic compounds - Eubacterium callanderi
KEGG pathway elm01220
Organism: Eubacterium callanderi (Prokaryotes > Bacteria > Clostridia > Eubacterium)
Genes are placed on KEGG's reference pathway by orthology. The organism may not use every step.
Class: Pathway map

Microorganisms are known to be capable of degrading diverse chemical substances including man-made chemicals in the environment that are mostly aromatic compounds. This diagram illustrates combination patterns of reaction modules for biodegradation of aromatic compounds, consisting of three main types of ring dihydroxylation modules, followed by meta- or ortho-cleavage modules, together with an optional preprocessing module for converting methyl group to carboxyl group on the aromatic ring.

Reactions:
  2-Carboxy-2,5-dihydro-5-oxofuran-2-acetate => 2-Oxo-2,3-dihydrofuran-5-acetate. 2-Carboxy-2,5-dihydro-5-oxofuran-2-acetate <=> 2-Oxo-2,3-dihydrofuran-5-acetate + CO2 (R03470, EC 4.1.1.44). Catalysed by 4-carboxymuconolactone decarboxylase: ELI_1135, ELI_4485.
  epsilon-Caprolactone => 6-Hydroxyhexanoic acid. epsilon-Caprolactone + H2O <=> 6-Hydroxyhexanoic acid (R03751, EC 3.1.1.17). Catalysed by gluconolactonase: ELI_2936.
